Histidine metabolism - Thauera humireducens SgZ-1
KEGG pathway thu00340
Organism: Thauera humireducens SgZ-1 (Prokaryotes > Bacteria > Betaproteobacteria > Thauera)
Genes are placed on KEGG's reference pathway by orthology. The organism may not use every step.
Class: Metabolism > Amino acid metabolism

Histidine biosynthesis, PRPP => histidine (module M00026, complete in this genome):
(1) 5-Phospho-alpha-D-ribose 1-diphosphate <=> 1-(5-Phospho-D-ribosyl)-ATP. 1-(5-Phospho-D-ribosyl)-ATP + Diphosphate <=> ATP + 5-Phospho-alpha-D-ribose 1-diphosphate (R01071, EC 2.4.2.17). Catalysed by ATP phosphoribosyltransferase: hisG (AC731_018065); ATP phosphoribosyltransferase regulatory subunit: hisZ (AC731_018875).
(2) 1-(5-Phospho-D-ribosyl)-ATP => Phosphoribosyl-AMP. 1-(5-Phospho-D-ribosyl)-ATP + H2O <=> Phosphoribosyl-AMP + Diphosphate (R04035, EC 3.6.1.31). Catalysed by phosphoribosyl-ATP pyrophosphohydrolase: AC731_018105.
(3) Phosphoribosyl-AMP => 5-(5-Phospho-D-ribosylaminoformimino)-1-(5-phosphoribosyl)-imidazole-4-carboxamide. Phosphoribosyl-AMP + H2O <=> 5-(5-Phospho-D-ribosylaminoformimino)-1-(5-phosphoribosyl)-imidazole-4-carboxamide (R04037, EC 3.5.4.19). Catalysed by phosphoribosyl-AMP cyclohydrolase: hisI (AC731_018100).
(4) 5-(5-Phospho-D-ribosylaminoformimino)-1-(5-phosphoribosyl)-imidazole-4-carboxamide <=> N-(5'-Phospho-D-1'-ribulosylformimino)-5-amino-1-(5''-phospho-D-ribosyl)-4-imidazolecarboxamide (R04640, EC 5.3.1.16). Catalysed by phosphoribosylformimino-5-aminoimidazole carboxamide ribotide isomerase: AC731_004900, AC731_018090.
(5) N-(5'-Phospho-D-1'-ribulosylformimino)-5-amino-1-(5''-phospho-D-ribosyl)-4-imidazolecarboxamide => D-erythro-1-(Imidazol-4-yl)glycerol 3-phosphate. N-(5'-Phospho-D-1'-ribulosylformimino)-5-amino-1-(5''-phospho-D-ribosyl)-4-imidazolecarboxamide + L-Glutamine <=> D-erythro-1-(Imidazol-4-yl)glycerol 3-phosphate + 1-(5'-Phosphoribosyl)-5-amino-4-imidazolecarboxamide + L-Glutamate (R04558, EC 4.3.2.10). Catalysed by imidazole glycerol-phosphate synthase subunit HisF: AC731_018095; imidazole glycerol-phosphate synthase subunit HisH: hisH (AC731_018085).
(6) D-erythro-1-(Imidazol-4-yl)glycerol 3-phosphate => 3-(Imidazol-4-yl)-2-oxopropyl phosphate. D-erythro-1-(Imidazol-4-yl)glycerol 3-phosphate <=> 3-(Imidazol-4-yl)-2-oxopropyl phosphate + H2O (R03457, EC 4.2.1.19). Catalysed by imidazoleglycerol-phosphate dehydratase: AC731_018080.
(7) 3-(Imidazol-4-yl)-2-oxopropyl phosphate <=> L-Histidinol phosphate. L-Histidinol phosphate + 2-Oxoglutarate <=> 3-(Imidazol-4-yl)-2-oxopropyl phosphate + L-Glutamate (R03243, EC 2.6.1.9). Catalysed by histidinol-phosphate aminotransferase: AC731_000845, AC731_018075.
(8) L-Histidinol phosphate => L-Histidinol. L-Histidinol phosphate + H2O <=> L-Histidinol + Orthophosphate (R03013, EC 3.1.3.15). Catalysed by histidinol-phosphatase: AC731_009225.
(9) L-Histidinol => L-Histidinal. L-Histidinol + NAD+ <=> L-Histidinal + NADH + H+ (R03012, EC 1.1.1.23). Catalysed by histidinol dehydrogenase: AC731_018070.
(10) L-Histidinal => L-Histidine. L-Histidinal + H2O + NAD+ <=> L-Histidine + NADH + H+ (R01163, EC 1.1.1.23). Catalysed by histidinol dehydrogenase: AC731_018070.

Further reactions:
* N-Formimino-L-glutamate => L-Glutamate. N-Formimino-L-glutamate + H2O <=> L-Glutamate + Formamide (R02285, EC 3.5.3.8). Catalysed by formiminoglutamase: AC731_008155.
* L-Glutamate + L-Cysteine => gamma-L-Glutamyl-L-cysteine. ATP + L-Glutamate + L-Cysteine <=> ADP + Orthophosphate + gamma-L-Glutamyl-L-cysteine (R00894, EC 6.3.2.2). Catalysed by glutamate---cysteine ligase: AC731_015720.

Modules complete in this genome:
* Histidine biosynthesis, PRPP => histidine (M00026)
